De Novo Triacylglycerol Biosynthesis TG(20:0/20:4(8Z,11Z,14Z,17Z)/24:0) (SMP0019388, PW020263)

Organism: Homo sapiens
Category: Metabolic

Description:
A triglyceride (TG, triacylglycerol, TAG, or triacylglyceride) is an ester derived from glycerol and three fatty acids. Triglycerides are the main constituents of body fat in humans and other animals, as well as vegetable fat. They are also present in the blood to enable the bidirectional transference of adipose fat and blood glucose from the liver, and are a major component of human skin oils. (Wikipedia) De novo biosynthesis of triglycerides is also known as the phosphatidic acid pathway, and it is mainly associated with the liver and adipose tissue. All membrane-localized enzymes are coloured dark green in the image. First, dihydroxyacetone phosphate (or glycerone phosphate) from glycolysis is used by the cytosolic enzyme glycerol-3-phosphate dehydrogenase [NAD(+)] to synthesize sn-glycerol 3-phosphate. Second, the mitochondrial outer membrane enzyme glycerol-3-phosphate acyltransferase esterifies an acyl-group to the sn-1 position of sn-glycerol 3-phosphate to form 1-acyl-sn-glycerol 3-phosphate (lysophosphatidic acid or LPA). The next three steps are localized to the endoplasmic reticulum membrane. The enzyme 1-acyl-sn-glycerol-3-phosphate acyltransferase converts LPA into phosphatidic acid (1,2-diacyl-sn-glycerol 3-phosphate) by esterifying an acyl-group to the sn-2 position of the glycerol backbone. Next, magnesium-dependent phosphatidate phosphatase catalyzes the conversion of phosphatidic acid into diacylglycerol. Last, the enzyme diacylglycerol O-acyltransferase synthesizes triacylglycerol from diacylglycerol and a fatty acyl-CoA.

Reactions and transport:
1. NADH + Dihydroxyacetone phosphate + Hydrogen Ion => NAD + Glycerol 3-phosphate; catalyst: Glycerol-3-phosphate dehydrogenase [NAD(+)], cytoplasmic (GPD1)
2. Eicosanoyl-CoA + Glycerol 3-phosphate => Coenzyme A + LPA(20:0/0:0); catalyst: Glycerol-3-phosphate acyltransferase 1, mitochondrial (GPAM)
3. LPA(20:0/0:0) + Eicosatetraenoyl-CoA => Coenzyme A + PA(20:0/20:4(8Z,11Z,14Z,17Z)); catalyst: 1-acyl-sn-glycerol-3-phosphate acyltransferase alpha (AGPAT1)
4. PA(20:0/20:4(8Z,11Z,14Z,17Z)) + Water => DG(20:0/20:4(8Z,11Z,14Z,17Z)/0:0) + Phosphate; catalyst: Phosphatidate phosphatase LPIN1 (LPIN1)
5. Tetracosanoyl-CoA + DG(20:0/20:4(8Z,11Z,14Z,17Z)/0:0) => Coenzyme A + TG(20:0/20:4(8Z,11Z,14Z,17Z)/24:0); catalyst: Diacylglycerol O-acyltransferase 1 (DGAT1)

Linked pathways:
Glycolysis via Dihydroxyacetone phosphate

Proteins:
Glycerol-3-phosphate acyltransferase 1, mitochondrial (GPAM, Q9HCL2); Glycerol-3-phosphate dehydrogenase [NAD(+)], cytoplasmic (GPD1, P21695); 1-acyl-sn-glycerol-3-phosphate acyltransferase alpha (AGPAT1, Q99943); Diacylglycerol O-acyltransferase 1 (DGAT1, O75907); Phosphatidate phosphatase LPIN1 (LPIN1, Q14693)

Metabolites:
Coenzyme A; DG(20:0/20:4(8Z,11Z,14Z,17Z)/0:0); Dihydroxyacetone phosphate; Eicosanoyl-CoA; Eicosatetraenoyl-CoA; Glycerol 3-phosphate; Hydrogen Ion; LPA(20:0/0:0); NAD; NADH; PA(20:0/20:4(8Z,11Z,14Z,17Z)); Phosphate; TG(20:0/20:4(8Z,11Z,14Z,17Z)/24:0); Tetracosanoyl-CoA; Water

References:
PMID 18238778, PMID 21873652, PMID 16214399, PMID 8944226, PMID 24549054, PMID 7772607, PMID 14702039, PMID 17974005